Model Exported from COBRA Toolbox (BioSystemsUM/merlinv4_paper): Tropane, piperidine and pyridine alkaloid biosynthesis
Organism: Toxoplasma gondii ME49
9 reactions and 13 genes.

1. L-phenylalanine:pyruvate aminotransferase
   Pyruvate + L-Phenylalanine <-> L-Alanine + Phenylpyruvate  (unknownCompartment1)
   Genes: TGME49_234440
   Note: Included by getKEGGModelForOrganism (using HMMs)

2. L-Phenylalanine:2-oxoglutarate aminotransferase
   2-Oxoglutarate + L-Phenylalanine <-> L-Glutamate + Phenylpyruvate  (unknownCompartment1)
   Genes: TGME49_248600 or TGME49_264030 or TGME49_234440 or TGME49_310680
   Note: Included by getKEGGModelForOrganism (using HMMs)

3. Phenyllactate:NAD+ oxidoreductase
   NAD+ + Phenyllactate <-> NADH + H+ + Phenylpyruvate  (unknownCompartment1)
   Genes: TGME49_239820 or TGME49_214760
   Note: Included by getKEGGModelForOrganism (using HMMs)

4. phenyllactate:NADP+ oxidoreductase
   NADP+ + Phenyllactate <-> NADPH + H+ + Phenylpyruvate  (unknownCompartment1)
   Genes: TGME49_239820 or TGME49_214760
   Note: Included by getKEGGModelForOrganism (using HMMs)

5. pseudotropine:NADP+ 3-oxidoreductase
   NADP+ + Tropine <-> NADPH + H+ + Tropinone  (unknownCompartment1)
   Genes: TGME49_217740 or TGME49_271888 or HAD2SCP2 [TGME49_234570] or TGME49_226300 or TGME49_306450
   Note: Included by getKEGGModelForOrganism (using HMMs)

6. pseudotropine:NADP+ 3-oxidoreductase
   NADPH + H+ + Tropinone -> NADP+ + Pseudotropine  (unknownCompartment1)
   Genes: TGME49_217740 or TGME49_271888 or HAD2SCP2 [TGME49_234570] or TGME49_226300 or TGME49_306450
   Note: Included by getKEGGModelForOrganism (using HMMs)

7. primary-amine oxidase
   Oxygen + H+ + N-Methylputrescine <-> Ammonia + Hydrogen peroxide + 1-Methylpyrrolinium  (unknownCompartment1)
   Genes: TGME49_286782
   Note: Included by getKEGGModelForOrganism (using HMMs)

8. cocaine benzoylhydrolase
   H2O + Cocaine <-> Benzoate + Ecgonine methyl ester  (unknownCompartment1)
   Genes: TGME49_238200
   Note: Included by getKEGGModelForOrganism (using HMMs)

9. primary-amine oxidase
   H2O + Oxygen + Cadaverine <-> Ammonia + Hydrogen peroxide + 5-Aminopentanal  (unknownCompartment1)
   Genes: TGME49_286782
   Note: Included by getKEGGModelForOrganism (using HMMs)

Genes: TGME49_234440, TGME49_248600, TGME49_264030, TGME49_310680, TGME49_239820, TGME49_214760, TGME49_217740, TGME49_271888, HAD2SCP2, TGME49_226300, TGME49_306450, TGME49_286782, TGME49_238200